AGORA2 Enterococcus faecalis TX0017: Pyrimidine catabolism
Organism: Enterococcus faecalis TX0017
20 reactions and 22 genes.

- 2-Deoxy-5-hydroxymethylcytidine-5-diphosphate + ATP <-> 2-Deoxy-5-hydroxymethylcytidine-5-triphosphate + ADP in the cytosol. ATP:2-deoxy-5-hydroxymethylcytidine-5-diphosphate phosphotransferase, encoded by WP_002401168.1.
- cytosine + H2O + H+ -> Ammonium + uracil in the cytosol. Cytosine Deaminase (EC 3.5.4.1), encoded by HMPREF9500_RS13125 or HMPREF9500_RS08310 or HMPREF9500_RS08315 or HMPREF9500_RS13180. Rhea 20608; KEGG R00974; MetaNetX MNXR96927.
- phosphate + Uridine <-> alpha-D-Ribose 1-phosphate + uracil in the cytosol. Pyrimidine-Nucleoside Phosphorylase (Uracil) (EC 2.4.2.2, 2.4.2.3), encoded by WP_002356165.1 or HMPREF9500_RS17890. Rhea 24391; KEGG R01876; MetaNetX MNXR103377.
- cytosine + alpha-D-Ribose 1-phosphate <-> Cytidine + phosphate in the cytosol. pyrimidine nucleoside phosphorylase cytosine (EC 2.4.2.2), encoded by WP_002356165.1 or HMPREF9500_RS17890. MetaNetX MNXR4547.
- Cytidine + H2O + H+ -> Ammonium + Uridine in the cytosol. Cytidine Deaminase (EC 3.5.4.5), encoded by (HMPREF9500_RS17900 or WP_002356167.1) or HMPREF9500_RS15440. Rhea 16072; KEGG R01878; MetaNetX MNXR97039.
- dCMP + H2O + H+ -> dUMP + Ammonium in the cytosol. dCMP deaminase irreversible, encoded by HMPREF9500_RS09865.
- dUMP + H2O -> Deoxyuridine + phosphate in the cytosol. 5-Nucleotidase (dUMP) (EC 3.1.3.5, 3.1.3.89), encoded by HMPREF9500_RS06290 or WP_002386325.1. Rhea 29358; KEGG R02102; MetaNetX MNXR102028.
- dCTP + 2 H2O -> dUMP + Ammonium + Diphosphate in the cytosol. dCTP aminohydrolase (dUMP-forming), encoded by HMPREF9500_RS17900 or WP_002356167.1. MetaNetX MNXR93919.
- (S)-dihydroorotate + NAD+ -> H+ + NADH + Orotate in the cytosol. NAD dependent dihydoorotic acid dehydrogenase, encoded by 749497.3.2039_10.peg or 749497.3.2040_11.peg.
- 5,6-dihydrouracil + H2O -> N-carbamoyl-beta-alaninate + H+ in the cytosol. Dihydropyrimidinase (5, 6-Dihydrouracil) (EC 3.5.2.2), encoded by HMPREF9500_RS10300 or WP_002400913.1. Rhea 16124; KEGG R02269; MetaNetX MNXR97432.
- dUTP + H2O -> dUMP + H+ + Diphosphate in the cytosol. DUTP Diphosphatase (EC 3.6.1.-, 3.6.1.23, 3.6.1.9), encoded by HMPREF9500_RS06380 or (HMPREF9500_RS09820 or WP_002356708.1). Rhea 10251; KEGG R02100; MetaNetX MNXR97822.
- 5-Methylcytosine + H2O + H+ -> Ammonium + Thymine in the cytosol. 5-Methylcytosine aminohydrolase (EC 3.5.4.1), encoded by HMPREF9500_RS13180 or HMPREF9500_RS08310 or HMPREF9500_RS08315 or HMPREF9500_RS13125. MetaNetX MNXR83288.
- H+ + NADH + Thymine -> 5,6-dihydrothymine + NAD+ in the cytosol. 5, 6-Dihydrothymine:NAD+ Oxidoreductase (EC 1.3.1.1), encoded by HMPREF9500_RS05260 or WP_025188023.1. KEGG R01414; MetaNetX MNXR105323.
- 5,6-dihydrothymine + H2O -> 3-Ureidoisobutyrate + H+ in the cytosol. Dihydropyrimidinase (Dihydrothymine) (EC 3.5.2.2), encoded by HMPREF9500_RS10300 or WP_002400913.1. MetaNetX MNXR97433.
- H2O + UMP -> phosphate + Uridine in the cytosol. 5-Nucleotidase (UMP) (EC 3.1.3.5), encoded by WP_002386325.1 or HMPREF9500_RS06290. Rhea 29362; KEGG R00963; MetaNetX MNXR102032.
- dCMP + H2O -> Deoxycytidine + phosphate in the cytosol. 5-Nucleotidase (dCMP) (EC 3.1.3.5, 3.1.3.89), encoded by HMPREF9500_RS06290 or WP_002386325.1. Rhea 29366; KEGG R01664; MetaNetX MNXR102033.
- Deoxycytidine + H2O + H+ -> Deoxyuridine + Ammonium in the cytosol. Deoxycytidine Deaminase (EC 3.5.4.5), encoded by (WP_002356167.1 or HMPREF9500_RS17900) or HMPREF9500_RS15440. Rhea 13436; KEGG R02485; MetaNetX MNXR97207.
- CMP + H2O -> Cytidine + phosphate in the cytosol. 5-Nucleotidase (CMP) (EC 3.1.3.5, 3.1.3.91), encoded by HMPREF9500_RS06290 or WP_002386325.1. Rhea 29370; KEGG R00511; MetaNetX MNXR102034.
- dTMP + H2O -> phosphate + Thymidine in the cytosol. 5-Nucleotidase (dTMP) (EC 3.1.3.35, 3.1.3.5, 3.1.3.89), encoded by WP_002386325.1 or HMPREF9500_RS06290. Rhea 11083; KEGG R01569; MetaNetX MNXR102035.
- 5,6-dihydrouracil + NAD+ -> H+ + NADH + uracil in the cytosol. 5, 6-Dihydrouracil:NAD+ Oxidoreductase (EC 1.3.1.1), encoded by HMPREF9500_RS05260 or WP_025188023.1. MetaNetX MNXR5810.